One subsystem of Carnobacterium_maltaromaticum_A42_bc86__testmultiplegenomes.RAST.fbamodel (TheMEMOLab/SalmonMicrobialGenomeAtlas_SMGA), a genome-scale metabolic model of Carnobacterium maltaromaticum: 15 reactions and 38 genes.
The model file names no subsystems; reactions are grouped by the subsystem or pathway that their identifiers have in BiGG, VMH, KEGG or MetaCyc, so a group may be only a fragment of its pathway.

1. Creatinine iminohydrolase, EC 3.5.4.1, 3.5.4.21
   H2O + H+ + Creatinine <-> NH3 + N-Methylhydantoin  (cytosol_0)
   Genes: Carnobacterium_maltaromaticum_A42_bc86__testmultiplegenomes.RAST.CDS.619 or Carnobacterium_maltaromaticum_A42_bc86__testmultiplegenomes.RAST.CDS.1840 or Carnobacterium_maltaromaticum_A42_bc86__testmultiplegenomes.RAST.CDS.2402

2. L-Arginine iminohydrolase, EC 3.5.3.6
   H2O + L-Arginine -> NH3 + Citrulline  (cytosol_0)
   Genes: Carnobacterium_maltaromaticum_A42_bc86__testmultiplegenomes.RAST.CDS.348

3. N-acetyl-L-citrulline amidohydrolase, EC 3.5.1.16
   H2O + N-Acetyl-L-citrulline <-> Acetate + Citrulline  (cytosol_0)
   Genes: Carnobacterium_maltaromaticum_A42_bc86__testmultiplegenomes.RAST.CDS.1398 or Carnobacterium_maltaromaticum_A42_bc86__testmultiplegenomes.RAST.CDS.3532 or Carnobacterium_maltaromaticum_A42_bc86__testmultiplegenomes.RAST.CDS.615 or Carnobacterium_maltaromaticum_A42_bc86__testmultiplegenomes.RAST.CDS.614 or Carnobacterium_maltaromaticum_A42_bc86__testmultiplegenomes.RAST.CDS.1399

4. N2-Acetyl-L-ornithine amidohydrolase, EC 3.5.1.14, 3.5.1.16
   H2O + N-Acetylornithine <-> Acetate + Ornithine  (cytosol_0)
   Genes: Carnobacterium_maltaromaticum_A42_bc86__testmultiplegenomes.RAST.CDS.614 or Carnobacterium_maltaromaticum_A42_bc86__testmultiplegenomes.RAST.CDS.1399 or Carnobacterium_maltaromaticum_A42_bc86__testmultiplegenomes.RAST.CDS.3532 or Carnobacterium_maltaromaticum_A42_bc86__testmultiplegenomes.RAST.CDS.1398 or Carnobacterium_maltaromaticum_A42_bc86__testmultiplegenomes.RAST.CDS.615

5. N2-Acetyl-L-ornithine:L-glutamate N-acetyltransferase, EC 2.3.1.35
   L-Glutamate + N-Acetylornithine <-> Ornithine + N-Acetyl-L-glutamate  (cytosol_0)
   Genes: Carnobacterium_maltaromaticum_A42_bc86__testmultiplegenomes.RAST.CDS.1996 or Carnobacterium_maltaromaticum_A42_bc86__testmultiplegenomes.RAST.CDS.1997

6. Carbamoyl-phosphate:L-ornithine carbamoyltransferase, EC 2.1.3.3
   Ornithine + Carbamoylphosphate -> Phosphate + H+ + Citrulline  (cytosol_0)
   Genes: Carnobacterium_maltaromaticum_A42_bc86__testmultiplegenomes.RAST.CDS.349 or Carnobacterium_maltaromaticum_A42_bc86__testmultiplegenomes.RAST.CDS.2001

7. ATP:N-acetyl-L-glutamate 5-phosphotransferase, EC 2.7.2.8
   ATP + N-Acetyl-L-glutamate <-> ADP + n-acetylglutamyl-phosphate  (cytosol_0)
   Genes: Carnobacterium_maltaromaticum_A42_bc86__testmultiplegenomes.RAST.CDS.1998

8. N acetyl L glutamate 5 semialdehyde NADP plus 5 oxidoreductase phosphrylating, EC 1.2.1.38
   NADPH + H+ + n-acetylglutamyl-phosphate -> NADP + Phosphate + 2-Acetamido-5-oxopentanoate  (cytosol_0)
   Genes: Carnobacterium_maltaromaticum_A42_bc86__testmultiplegenomes.RAST.CDS.1995

9. N2-Acetyl-L-ornithine:2-oxoglutarate aminotransferase, EC 2.6.1.11
   2-Oxoglutarate + N-Acetylornithine <-> L-Glutamate + 2-Acetamido-5-oxopentanoate  (cytosol_0)
   Genes: Carnobacterium_maltaromaticum_A42_bc86__testmultiplegenomes.RAST.CDS.1999 or Carnobacterium_maltaromaticum_A42_bc86__testmultiplegenomes.RAST.CDS.2000

10. ATP:L-glutamate 5-phosphotransferase, EC 2.7.2.11
   ATP + L-Glutamate -> ADP + L-Glutamyl 5-phosphate  (cytosol_0)
   Genes: Carnobacterium_maltaromaticum_A42_bc86__testmultiplegenomes.RAST.CDS.3685

11. L glutamate 5 semialdehyde NADP plus 5 oxidoreductase phosphorylating, EC 1.2.1.41
   NADPH + H+ + L-Glutamyl 5-phosphate -> NADP + Phosphate + L-Glutamate5-semialdehyde  (cytosol_0)
   Genes: Carnobacterium_maltaromaticum_A42_bc86__testmultiplegenomes.RAST.CDS.3686 or Carnobacterium_maltaromaticum_A42_bc86__testmultiplegenomes.RAST.CDS.3687

12. L-glutamate 5-semialdehyde dehydratase (spontaneous)
   L-Glutamate5-semialdehyde -> H2O + H+ + 1-Pyrroline-5-carboxylate  (cytosol_0)
   Genes: unknown gene

13. L-Proline:NADP+ 5-oxidoreductase, EC 1.5.1.2
   NADP + L-Proline <-> NADPH + 2 H+ + 1-Pyrroline-5-carboxylate  (cytosol_0)
   Genes: Carnobacterium_maltaromaticum_A42_bc86__testmultiplegenomes.RAST.CDS.4207 or Carnobacterium_maltaromaticum_A42_bc86__testmultiplegenomes.RAST.CDS.1789

14. L-Proline:NAD+ 5-oxidoreductase, EC 1.5.1.2
   NAD + L-Proline <-> NADH + 2 H+ + 1-Pyrroline-5-carboxylate  (cytosol_0)
   Genes: Carnobacterium_maltaromaticum_A42_bc86__testmultiplegenomes.RAST.CDS.4207 or Carnobacterium_maltaromaticum_A42_bc86__testmultiplegenomes.RAST.CDS.1789

15. Acetyl-CoA:L-glutamate N-acetyltransferase, EC 2.3.1.1
   Acetyl-CoA + L-Glutamate -> CoA + H+ + N-Acetyl-L-glutamate  (cytosol_0)
   Genes: (Carnobacterium_maltaromaticum_A42_bc86__testmultiplegenomes.RAST.CDS.1997 or Carnobacterium_maltaromaticum_A42_bc86__testmultiplegenomes.RAST.CDS.1996) or (Carnobacterium_maltaromaticum_A42_bc86__testmultiplegenomes.RAST.CDS.1342 or Carnobacterium_maltaromaticum_A42_bc86__testmultiplegenomes.RAST.CDS.3571 or Carnobacterium_maltaromaticum_A42_bc86__testmultiplegenomes.RAST.CDS.4593 or Carnobacterium_maltaromaticum_A42_bc86__testmultiplegenomes.RAST.CDS.1163 or Carnobacterium_maltaromaticum_A42_bc86__testmultiplegenomes.RAST.CDS.1288 or Carnobacterium_maltaromaticum_A42_bc86__testmultiplegenomes.RAST.CDS.754 or Carnobacterium_maltaromaticum_A42_bc86__testmultiplegenomes.RAST.CDS.1597 or Carnobacterium_maltaromaticum_A42_bc86__testmultiplegenomes.RAST.CDS.753 or Carnobacterium_maltaromaticum_A42_bc86__testmultiplegenomes.RAST.CDS.76 or Carnobacterium_maltaromaticum_A42_bc86__testmultiplegenomes.RAST.CDS.2728 or Carnobacterium_maltaromaticum_A42_bc86__testmultiplegenomes.RAST.CDS.2027 or Carnobacterium_maltaromaticum_A42_bc86__testmultiplegenomes.RAST.CDS.931 or Carnobacterium_maltaromaticum_A42_bc86__testmultiplegenomes.RAST.CDS.1991 or Carnobacterium_maltaromaticum_A42_bc86__testmultiplegenomes.RAST.CDS.1826 or Carnobacterium_maltaromaticum_A42_bc86__testmultiplegenomes.RAST.CDS.3620 or Carnobacterium_maltaromaticum_A42_bc86__testmultiplegenomes.RAST.CDS.394)

Genes: Carnobacterium_maltaromaticum_A42_bc86__testmultiplegenomes.RAST.CDS.3685, Carnobacterium_maltaromaticum_A42_bc86__testmultiplegenomes.RAST.CDS.1997, Carnobacterium_maltaromaticum_A42_bc86__testmultiplegenomes.RAST.CDS.1996, Carnobacterium_maltaromaticum_A42_bc86__testmultiplegenomes.RAST.CDS.1342, Carnobacterium_maltaromaticum_A42_bc86__testmultiplegenomes.RAST.CDS.3571, Carnobacterium_maltaromaticum_A42_bc86__testmultiplegenomes.RAST.CDS.4593, Carnobacterium_maltaromaticum_A42_bc86__testmultiplegenomes.RAST.CDS.1163, Carnobacterium_maltaromaticum_A42_bc86__testmultiplegenomes.RAST.CDS.1288, Carnobacterium_maltaromaticum_A42_bc86__testmultiplegenomes.RAST.CDS.754, Carnobacterium_maltaromaticum_A42_bc86__testmultiplegenomes.RAST.CDS.1597, Carnobacterium_maltaromaticum_A42_bc86__testmultiplegenomes.RAST.CDS.753, Carnobacterium_maltaromaticum_A42_bc86__testmultiplegenomes.RAST.CDS.76, Carnobacterium_maltaromaticum_A42_bc86__testmultiplegenomes.RAST.CDS.2728, Carnobacterium_maltaromaticum_A42_bc86__testmultiplegenomes.RAST.CDS.2027, Carnobacterium_maltaromaticum_A42_bc86__testmultiplegenomes.RAST.CDS.931, Carnobacterium_maltaromaticum_A42_bc86__testmultiplegenomes.RAST.CDS.1991, Carnobacterium_maltaromaticum_A42_bc86__testmultiplegenomes.RAST.CDS.1826, Carnobacterium_maltaromaticum_A42_bc86__testmultiplegenomes.RAST.CDS.3620, Carnobacterium_maltaromaticum_A42_bc86__testmultiplegenomes.RAST.CDS.394, Carnobacterium_maltaromaticum_A42_bc86__testmultiplegenomes.RAST.CDS.619, Carnobacterium_maltaromaticum_A42_bc86__testmultiplegenomes.RAST.CDS.1840, Carnobacterium_maltaromaticum_A42_bc86__testmultiplegenomes.RAST.CDS.2402, Carnobacterium_maltaromaticum_A42_bc86__testmultiplegenomes.RAST.CDS.348, Carnobacterium_maltaromaticum_A42_bc86__testmultiplegenomes.RAST.CDS.1999, Carnobacterium_maltaromaticum_A42_bc86__testmultiplegenomes.RAST.CDS.2000, Carnobacterium_maltaromaticum_A42_bc86__testmultiplegenomes.RAST.CDS.1998, Carnobacterium_maltaromaticum_A42_bc86__testmultiplegenomes.RAST.CDS.4207, Carnobacterium_maltaromaticum_A42_bc86__testmultiplegenomes.RAST.CDS.1789, Carnobacterium_maltaromaticum_A42_bc86__testmultiplegenomes.RAST.CDS.614, Carnobacterium_maltaromaticum_A42_bc86__testmultiplegenomes.RAST.CDS.1399, Carnobacterium_maltaromaticum_A42_bc86__testmultiplegenomes.RAST.CDS.3532, Carnobacterium_maltaromaticum_A42_bc86__testmultiplegenomes.RAST.CDS.1398, Carnobacterium_maltaromaticum_A42_bc86__testmultiplegenomes.RAST.CDS.615, Carnobacterium_maltaromaticum_A42_bc86__testmultiplegenomes.RAST.CDS.3686, Carnobacterium_maltaromaticum_A42_bc86__testmultiplegenomes.RAST.CDS.3687, Carnobacterium_maltaromaticum_A42_bc86__testmultiplegenomes.RAST.CDS.1995, Carnobacterium_maltaromaticum_A42_bc86__testmultiplegenomes.RAST.CDS.349, Carnobacterium_maltaromaticum_A42_bc86__testmultiplegenomes.RAST.CDS.2001

Subsystem: Arginine and proline metabolism